# De Novo Triacylglycerol Biosynthesis TG(i-22:0/i-15:0/i-18:0) (SMP0042212, PW043116)

Organism: Homo sapiens
Category: Metabolic

## Summary
A triglyceride (TG, triacylglycerol, TAG, or triacylglyceride) is an ester derived from glycerol and three fatty acids. Triglycerides are the main constituents of body fat in humans and other animals, as well as vegetable fat. They are also present in the blood to enable the bidirectional transference of adipose fat and blood glucose from the liver, and are a major component of human skin oils. (Wikipedia) De novo biosynthesis of triglycerides is also known as the phosphatidic acid pathway, and it is mainly associated with the liver and adipose tissue. All membrane-localized enzymes are coloured dark green in the image. First, dihydroxyacetone phosphate (or glycerone phosphate) from glycolysis is used by the cytosolic enzyme glycerol-3-phosphate dehydrogenase [NAD(+)] to synthesize sn-glycerol 3-phosphate. Second, the mitochondrial outer membrane enzyme glycerol-3-phosphate acyltransferase esterifies an acyl-group to the sn-1 position of sn-glycerol 3-phosphate to form 1-acyl-sn-glycerol 3-phosphate (lysophosphatidic acid or LPA). The next three steps are localized to the endoplasmic reticulum membrane. The enzyme 1-acyl-sn-glycerol-3-phosphate acyltransferase converts LPA into phosphatidic acid (1,2-diacyl-sn-glycerol 3-phosphate) by esterifying an acyl-group to the sn-2 position of the glycerol backbone. Next, magnesium-dependent phosphatidate phosphatase catalyzes the conversion of phosphatidic acid into diacylglycerol. Last, the enzyme diacylglycerol O-acyltransferase synthesizes triacylglycerol from diacylglycerol and a fatty acyl-CoA.

## Reactions
1. NADH + Dihydroxyacetone phosphate + Hydrogen Ion => NAD + Glycerol 3-phosphate; enzyme: Glycerol-3-phosphate dehydrogenase [NAD(+)], cytoplasmic (GPD1)
2. Isodocosanoyl-CoA + Glycerol 3-phosphate => Coenzyme A + LPA(i-22:0/0:0); enzyme: Glycerol-3-phosphate acyltransferase 1, mitochondrial (GPAM)
3. Isopentadecanoyl-CoA + LPA(i-22:0/0:0) => Coenzyme A + PA(i-22:0/i-15:0); enzyme: 1-acyl-sn-glycerol-3-phosphate acyltransferase alpha (AGPAT1)
4. Water + PA(i-22:0/i-15:0) => Phosphate + DG(i-22:0/i-15:0/0:0); enzyme: Phosphatidate phosphatase LPIN1 (LPIN1)
5. Isooctadecanoyl-CoA + DG(i-22:0/i-15:0/0:0) => TG(i-22:0/i-15:0/i-18:0) + Coenzyme A; enzyme: Diacylglycerol O-acyltransferase 1 (DGAT1)

## Linked pathways
Glycolysis via Dihydroxyacetone phosphate

## Proteins
Glycerol-3-phosphate acyltransferase 1, mitochondrial (GPAM, Q9HCL2); Glycerol-3-phosphate dehydrogenase [NAD(+)], cytoplasmic (GPD1, P21695); 1-acyl-sn-glycerol-3-phosphate acyltransferase alpha (AGPAT1, Q99943); Diacylglycerol O-acyltransferase 1 (DGAT1, O75907); Phosphatidate phosphatase LPIN1 (LPIN1, Q14693)

## Metabolites
Coenzyme A; DG(i-22:0/i-15:0/0:0); Dihydroxyacetone phosphate; Glycerol 3-phosphate; Hydrogen Ion; Isodocosanoyl-CoA; Isooctadecanoyl-CoA; Isopentadecanoyl-CoA; LPA(i-22:0/0:0); NAD; NADH; PA(i-22:0/i-15:0); Phosphate; TG(i-22:0/i-15:0/i-18:0); Water

## References
PMID 18238778, PMID 21873652, PMID 16214399, PMID 8944226, PMID 24549054, PMID 7772607, PMID 14702039, PMID 17974005